output_orthofinder_from_CFT073 (PaulineGHG/aucomana): L-serine biosynthesis I
Organism: an organism or community that the file does not name
3 reactions and 3 genes.

reaction | equation | compartment | EC | gene rule | PMID
PGLYCDEHYDROG-RXN: D-3-phosphoglycerate dehydrogenase | 3-phospho-D-glycerate + NAD+ ⇌ H+ + 3-phosphooxypyruvate + NADH | cytosol | - | SF2898 | -
PSERTRANSAM-RXN: Phosphoserine aminotransferase | O-phospho-L-serine + 2-oxoglutarate ⇌ L-glutamate + 3-phosphooxypyruvate | cytosol | - | SF0902 | -
RXN0-5114: Phosphoserine phosphatase | O-phospho-L-serine + H2O → L-serine + phosphate | cytosol | - | SF4420 | -